A KEGG organism pathway
Organism: Shigella sp. PIB (Prokaryotes > Bacteria > Enterobacteria > Shigella)
Genes are placed on KEGG's reference pathway by orthology. The organism may not use every step.
Only part of this genome's gene assignments is listed here.

## Genes
* ligB (LXH19_00355): DNA ligase (NAD+) [K01972; EC 6.5.1.2]
* ligA (LXH19_07010): DNA ligase (NAD+) [K01972; EC 6.5.1.2]
* dnaB (LXH19_20560): replicative DNA helicase [K02314; EC 5.6.2.3]
* dnaG (LXH19_03360): DNA primase [K02316; EC 2.7.7.101]
* polA (LXH19_21560): DNA polymerase I [K02335; EC 2.7.7.7]
* dnaE (LXH19_17855): DNA polymerase III subunit alpha [K02337; EC 2.7.7.7]
* dnaN (LXH19_00010): DNA polymerase III subunit beta [K02338; EC 2.7.7.7]
* holA (LXH19_15655): DNA polymerase III subunit delta [K02340; EC 2.7.7.7]
* holB (LXH19_13195): DNA polymerase III subunit delta' [K02341; EC 2.7.7.7]
* LXH19_22805: 3'-5' exonuclease [K02342; EC 2.7.7.7]
* dnaX (LXH19_16375): DNA polymerase III subunit gamma/tau [K02343; EC 2.7.7.7]
* holD (LXH19_19005): DNA polymerase III subunit psi [K02344; EC 2.7.7.7]
* holE (LXH19_09740): DNA polymerase III subunit theta [K02345; EC 2.7.7.7]
* rnhB (LXH19_17860): ribonuclease HII [K03470; EC 3.1.26.4]

Name of this pathway: DNA replication - Shigella sp. PIB
KEGG pathway shig03030
Class: Genetic Information Processing > Replication and repair
